One subsystem of Fig3A_workspace (cristalzucsd/Achromobacter_xylosoxidans), a genome-scale metabolic model of Achromobacter: 27 reactions and 24 genes.

reaction | equation | compartment | EC | gene rule | PMID
Dihydroorotase | (S)-Dihydroorotate + H2O <=> H+ + N-Carbamoyl-L-aspartate | cytosol | 3.5.2.3 | 222.273.peg.877 | -
Orotidine-5'-phosphate decarboxylase | H+ + Orotidine 5'-phosphate => UMP + CO2 | cytosol | 4.1.1.23 | 222.273.peg.5291 | -
Orotate phosphoribosyltransferase | Orotidine 5'-phosphate + Diphosphate <=> 5-Phospho-alpha-D-ribose 1-diphosphate + Orotate | cytosol | 2.4.2.10 | 222.273.peg.5780 | -
Glutamine phosphoribosyldiphosphate amidotransferase | L-Glutamine + H2O + 5-Phospho-alpha-D-ribose 1-diphosphate => Diphosphate + L-Glutamate + 5-Phospho-beta-D-ribosylamine | cytosol | 2.4.2.14 | 222.273.peg.2635 or 222.273.peg.2636 | -
Phosphoribosylglycinamide synthase | ATP + Glycine + 5-Phospho-beta-D-ribosylamine <=> H+ + ADP + Phosphate + N1-(5-Phospho-D-ribosyl)glycinamide | cytosol | 6.3.4.13 | 222.273.peg.2035 | -
GAR transformylase-T | ATP + Formate + N1-(5-Phospho-D-ribosyl)glycinamide => H+ + ADP + Phosphate + N2-Formyl-N1-(5-phospho-D-ribosyl)glycinamide | cytosol | 2.1.2, 2.1.2.- | 222.273.peg.5741 | -
Phosphoribosylglycinamide formyltransferase | 10-Formyltetrahydrofolate + N1-(5-Phospho-D-ribosyl)glycinamide <=> H+ + 5,6,7,8-Tetrahydrofolate + N2-Formyl-N1-(5-phospho-D-ribosyl)glycinamide | cytosol | 2.1.2.2 | 222.273.peg.3929 | -
Phosphoribosylformylglycinamidine synthase | ATP + L-Glutamine + H2O + N2-Formyl-N1-(5-phospho-D-ribosyl)glycinamide => 2-(Formamido)-N1-(5-phospho-D-ribosyl)acetamidine + H+ + ADP + Phosphate + L-Glutamate | cytosol | 6.3.5.3 | 222.273.peg.3779 or 222.273.peg.3780 | -
Phosphoribosylaminoimidazole synthase | 2-(Formamido)-N1-(5-phospho-D-ribosyl)acetamidine + ATP => 2 H+ + ADP + 5-amino-1-(5-phospho-D-ribosyl)imidazole + Phosphate | cytosol | 6.3.3.1 | 222.273.peg.999 | -
Phosphoribosylaminoimidazole carboxylase | 5-amino-1-(5-phospho-D-ribosyl)imidazole + ATP + Bicarbonate => H+ + ADP + Phosphate + 5-phosphoribosyl-5-carboxyaminoimidazole | cytosol | 6.3.4.18 | 222.273.peg.4854 | -
Phosphoribosylaminoimidazole carboxylase (mutase rxn) | 5-amino-1-(5-phospho-D-ribosyl)imidazole-4-carboxylate <=> 5-phosphoribosyl-5-carboxyaminoimidazole | cytosol | 5.4.99.18 | 222.273.peg.4855 | -
Phosphoribosylaminoimidazolecarboxamide formyltransferase | 10-Formyltetrahydrofolate + 5-Amino-1-(5-Phospho-D-ribosyl)imidazole-4-carboxamide <=> 5,6,7,8-Tetrahydrofolate + 5-Formamido-1-(5-phospho-D-ribosyl)imidazole-4-carboxamide | cytosol | 2.1.2.3 | 222.273.peg.1095 | -
IMP cyclohydrolase | IMP + H2O <=> 5-Formamido-1-(5-phospho-D-ribosyl)imidazole-4-carboxamide | cytosol | 2.1.2.3, 3.5.4.10 | 222.273.peg.1095 | -
Dihydoorotic acid dehydrogenase (quinone8) | (S)-Dihydroorotate + Ubiquinone-8 => Ubiquinol-8 + Orotate | cytosol | - | 222.273.peg.1132 | -
CTP synthase (glutamine) | ATP + UTP + L-Glutamine + H2O => 2 H+ + CTP + ADP + Phosphate + L-Glutamate | cytosol | 6.3.4.2 | 222.273.peg.1459 | -
Aspartate carbamoyltransferase | L-Aspartate + Carbamoyl phosphate => H+ + Phosphate + N-Carbamoyl-L-aspartate | cytosol | 2.1.3.2 | 222.273.peg.639 or 222.273.peg.1697 | -
Phosphoribosylaminoimidazolesuccinocarboxamide synthase | L-Aspartate + 5-amino-1-(5-phospho-D-ribosyl)imidazole-4-carboxylate + ATP => H+ + ADP + Phosphate + (S)-2-[5-Amino-1-(5-phospho-D-ribosyl)imidazole-4-carboxamido]succinate | cytosol | 6.3.2.6 | 222.273.peg.4858 | -
Adenylosuccinate lyase | (S)-2-[5-Amino-1-(5-phospho-D-ribosyl)imidazole-4-carboxamido]succinate <=> 5-Amino-1-(5-Phospho-D-ribosyl)imidazole-4-carboxamide + Fumarate | cytosol | 4.3.2.2 | 222.273.peg.1759 | -
Adenylsuccinate lyase | N6-(1,2-Dicarboxyethyl)-AMP <=> Fumarate + AMP | cytosol | 4.3.2.2 | 222.273.peg.1759 | -
Fumarate dependent DHORD | (S)-Dihydroorotate + Fumarate => Orotate + Succinate | cytosol | 1.3.98.1 | - | -
Purine Nucleoside Phorphoramidase | GMP-N-?-(N-?-acetyl lysine methyl ester) 5'-phosphoramidate + H2O => N-?-acetyl lysine methyl ester + GMP | cytosol | - | 222.273.peg.212 | -
GMP reductase | 2 H+ + GMP + NADPH => IMP + Ammonium + NADP+ | cytosol | 1.7.1.7 | 222.273.peg.3619 | -
IMP dehydrogenase | IMP + NAD+ + H2O => H+ + Xanthosine 5'-phosphate + NADH | cytosol | 1.1.1.205 | 222.273.peg.3619 | -
GMP synthase | ATP + L-Glutamine + Xanthosine 5'-phosphate + H2O => 2 H+ + Diphosphate + L-Glutamate + GMP + AMP | cytosol | 6.3.5.2 | 222.273.peg.3618 | -
GMP synthase | Ammonium + ATP + Xanthosine 5'-phosphate => 2 H+ + Diphosphate + GMP + AMP | cytosol | 6.3.5.2 | 222.273.peg.3618 | -
Adenylosuccinate synthase | L-Aspartate + IMP + GTP => 2 H+ + Phosphate + GDP + N6-(1,2-Dicarboxyethyl)-AMP | cytosol | 6.3.4.4 | 222.273.peg.2112 | -
Dihydroorotic acid (menaquinone-8) | (S)-Dihydroorotate + Menaquinone 8 => Menaquinol 8 + Orotate | cytosol | - | - | -

Genes: 222.273.peg.877, 222.273.peg.5291, 222.273.peg.5780, 222.273.peg.1095, 222.273.peg.3619, 222.273.peg.4855, 222.273.peg.1759, 222.273.peg.1132, 222.273.peg.1459, 222.273.peg.2112, 222.273.peg.639, 222.273.peg.1697, 222.273.peg.3618, 222.273.peg.5741, 222.273.peg.2635, 222.273.peg.2636, 222.273.peg.3929, 222.273.peg.2035, 222.273.peg.3779, 222.273.peg.3780, 222.273.peg.4854, 222.273.peg.4858, 222.273.peg.999, 222.273.peg.212

Subsystem: Purine and Pyrimidine Biosynthesis